Cardiolipin Biosynthesis CL(18:1(9Z)/20:5(5Z,8Z,11Z,14Z,17Z)/18:2(9Z,12Z)/18:1(9Z)) (SMP0293228)

Organism: Mus musculus
Category: Metabolite Pathway / Metabolic

Description
Cardiolipin (CL) is an important component of the inner mitochondrial membrane where it constitutes about 20% of the total lipid composition. It is essential for the optimal function of numerous enzymes that are involved in mitochondrial energy metabolism (Wikipedia). Cardiolipin biosynthesis occurs mainly in the mitochondria, but there also exists an alternative synthesis route for CDP-diacylglycerol that takes place in the endoplasmic reticulum. This second route may supplement this pathway. All membrane-localized enzymes are coloured dark green in the image. First, dihydroxyacetone phosphate (or glycerone phosphate) from glycolysis is used by the cytosolic enzyme glycerol-3-phosphate dehydrogenase [NAD(+)] to synthesize sn-glycerol 3-phosphate. Second, the mitochondrial outer membrane enzyme glycerol-3-phosphate acyltransferase esterifies an acyl-group to the sn-1 position of sn-glycerol 3-phosphate to form 1-acyl-sn-glycerol 3-phosphate (lysophosphatidic acid or LPA). Third, the enzyme 1-acyl-sn-glycerol-3-phosphate acyltransferase converts LPA into phosphatidic acid (PA or 1,2-diacyl-sn-glycerol 3-phosphate) by esterifying an acyl-group to the sn-2 position of the glycerol backbone. PA is then transferred to the inner mitochondrial membrane to continue cardiolipin synthesis. Fourth, magnesium-dependent phosphatidate cytidylyltransferase catalyzes the conversion of PA into CDP-diacylglycerol. Fifth, CDP-diacylglycerol--glycerol-3-phosphate 3-phosphatidyltransferase synthesizes phosphatidylglycerophosphate (PGP). Sixth, phosphatidylglycerophosphatase and protein-tyrosine phosphatase dephosphorylates PGP to form phosphatidylglycerol (PG). Last, cardiolipin synthase catalyzes the synthesis of cardiolipin by transferring a phosphatidyl group from a second CDP-diacylglycerol to PG. It requires a divalent metal cation cofactor.

Reactions among these elements
1. Dihydroxyacetone phosphate + NADH => Glycerol 3-phosphate + NAD; catalyst: Glycerol-3-phosphate dehydrogenase [NAD(+)], cytoplasmic (Gpd1)
2. CDP-DG(18:1(9Z)/20:5(5Z,8Z,11Z,14Z,17Z)) + Glycerol 3-phosphate => PGP(18:1(9Z)/20:5(5Z,8Z,11Z,14Z,17Z)) + Cytidine monophosphate; catalyst: CDP-diacylglycerol--glycerol-3-phosphate 3-phosphatidyltransferase, mitochondrial
3. Oleoyl-CoA + Glycerol 3-phosphate => Coenzyme A + LysoPA(18:1(9Z)/0:0); catalyst: Glycerol-3-phosphate acyltransferase (Gpam), glycerol-3-phosphate acyltransferase
4. LysoPA(18:1(9Z)/0:0) + Eicosapentaenoyl-CoA => Coenzyme A + PA(18:1(9Z)/20:5(5Z,8Z,11Z,14Z,17Z)); catalyst: 1-Acyl-sn-glycerol-3-phosphate acyltransferase epsilon

Proteins
Glycerol-3-phosphate dehydrogenase [NAD(+)], cytoplasmic (Gpd1, P13707); Glycerol-3-phosphate dehydrogenase [NAD(+)], cytoplasmic (Gpd1, Q5DTS5); 1-Acyl-sn-glycerol-3-phosphate acyltransferase epsilon (Agpat5, Q9D1E8); 1-acyl-sn-glycerol-3-phosphate acyltransferase epsilon (Agpat5, Q8CGN6); Phosphatidate cytidylyltransferase 2 (Cds2, Q99L43); Phosphatidate cytidylyltransferase 2 (Cds2, Q6NSU1); CDP-diacylglycerol--glycerol-3-phosphate 3-phosphatidyltransferase, mitochondrial (Pgs1, Q8BHF7); CDP-diacylglycerol--glycerol-3-phosphate 3-phosphatidyltransferase, mitochondrial (Pgs1, Q8R4R7); Phosphatidylglycerophosphatase and protein-tyrosine phosphatase 1 (Ptpmt1, Q66GT5); Phosphatidylglycerophosphatase and protein-tyrosine phosphatase 1 (Ptpmt1, Q9D622); Glycerol-3-phosphate acyltransferase; Cardiolipin synthase

Genes in the diagram
Gpam, Crls1

Metabolites
CDP-DG(18:1(9Z)/20:5(5Z,8Z,11Z,14Z,17Z)); CDP-DG(18:2(9Z,12Z)/18:1(9Z)); Coenzyme A; Cytidine monophosphate; Cytidine triphosphate; Dihydroxyacetone phosphate; Eicosapentaenoyl-CoA; Glycerol 3-phosphate; Hydrogen Ion; LysoPA(18:1(9Z)/0:0); NAD; NADH; Oleoyl-CoA; PA(18:1(9Z)/20:5(5Z,8Z,11Z,14Z,17Z)); PG(16:0/16:0); PGP(18:1(9Z)/20:5(5Z,8Z,11Z,14Z,17Z)); Phosphate; Pyrophosphate; Water

References
PMID 3027100, PMID 3755721, PMID 3015943, PMID 1721057, PMID 16682971, PMID 16141072